One subsystem of OptFlux repository model iJO1366, a genome-scale metabolic model of Escherichia coli str. K-12 substr. MG1655: 4 reactions and 4 genes.

- 2 Glyoxylate + H+ -> 2-Hydroxy-3-oxopropanoate + CO2 in the cytoplasm. glyoxalate carboligase (EC 4.1.1.47), encoded by gcl [b0507].
- ATP + (R)-Glycerate -> 3-Phospho-D-glycerate + ADP + H+ in the cytoplasm. glycerate kinase (EC 2.7.1.31), encoded by glxK [b0514].
- Glyoxylate + H+ + NADH -> Glycolate + NAD+ in the cytoplasm. Glycolate dehydrogenase (NAD) (EC 1.1.1.26, 1.1.1.29, 1.1.1.79), encoded by ghrB [b3553] or ghrA [b1033].
- Glyoxylate + H+ + NADPH -> Glycolate + NADP+ in the cytoplasm. Glycolate dehydrogenase (NADP) (EC 1.1.1.26), encoded by ghrA [b1033] or ghrB [b3553].

Subsystem: Glyoxylate Metabolism